AGORA2 Escherichia coli F11: Aminosugar metabolism
Organism: Escherichia coli F11
18 reactions and 33 genes.

- N-acetylneuraminate => N-acetyl-D-mannosamine + Pyruvate in the cytosol. N-Acetylneuraminate lyase (EC 4.1.3.3), encoded by (ECF11_RS24045 or WP_000224714.1) or (WP_000224714.1 or ECF11_RS24045).
- N-acetyl-D-mannosamine + ATP => N-acetyl-D-mannosamine 6-phosphate(2-) + ADP + H+ in the cytosol. N-Acetyl-D-Mannosamine Kinase (EC 2.7.1.60), encoded by WP_000209059.1 or ECF11_RS24060.
- N-acetyl-D-mannosamine 6-phosphate(2-) <=> N-acetyl-D-glucosamine 6-phosphate(2-) in the cytosol. N-acetylmannosamine 6-phosphate epimerase (EC 5.1.3.9), encoded by ECF11_RS24055.
- N-acetyl-D-glucosamine 6-phosphate(2-) <=> N-Acetyl-D-glucosamine 1-phosphate in the cytosol. Phosphoacetylglucosamine Mutase (EC 5.4.2.3), encoded by ECF11_RS17185 or WP_000090648.1 or WP_000816460.1.
- N-Acetyl-D-glucosamine 1-phosphate + H+ + UTP => Diphosphate + UDP-N-acetyl-alpha-D-glucosamine(2-) in the cytosol. UDP-N-Acetylglucosamine Diphosphorylase (EC 2.7.7.23), encoded by (ECF11_RS02155 and ECF11_RS02155) or (ECF11_RS08440 or WP_000253975.1).
- UDP-N-acetyl-alpha-D-glucosamine(2-) <=> UDP-N-acetyl-D-mannosamine in the cytosol. UDP-N-acetylglucosamine 2-epimerase (EC 5.1.3.14), encoded by ECF11_RS24155.
- H2O + 2 NAD+ + UDP-N-acetyl-D-mannosamine => 3 H+ + 2 NADH + UDP-N-acetyl-D-mannosaminouronate in the cytosol. UDP-N-acetyl-D-mannosamine oxidoreductase (EC 1.1.1.336), encoded by WP_000006612.1 or ECF11_RS24160.
- H2O + UDP-N-acetyl-alpha-D-glucosamine(2-) <=> N-acetyl-D-mannosamine + H+ + UDP in the cytosol. UDP-N-acetyl-D-glucosamine 2-epimerase (Hydrolysis) (EC 3.2.1.183, 5.1.3.14, 5.1.3.7), encoded by ECF11_RS24155.
- N-acetyl-D-mannosamine + phosphate <=> N-acetyl-D-mannosamine 6-phosphate(2-) + H2O in the cytosol. N-Acetyl-D-mannosamine 6-phosphate hydrolase, encoded by WP_001298457.1.
- UDP-N-acetyl-alpha-D-glucosamine(2-) <=> UDP-N-acetyl-D-galactosamine(2-) in the cytosol. UDP-N-Acetylglucosamine 4-Epimerase (EC 5.1.3.7), encoded by ECF11_RS22785 or (ECF11_RS00525 or ECF11_RS22785 or WP_001265443.1).
- (R)-3-Hydroxytetradecanoyl-[acyl-carrier protein] + UDP-N-acetyl-alpha-D-glucosamine(2-) <=> acyl carrier protein + UDP-3-O-(3-hydroxytetradecanoyl)-N-acetylglucosamine in the cytosol. UDP-N-acetylglucosamine acyltransferase (EC 2.3.1.129), encoded by ECF11_RS15070 or WP_000565966.1.
- Phosphoenolpyruvate + UDP-N-acetyl-alpha-D-glucosamine(2-) <=> phosphate + UDP-N-acetyl-3-O-(1-carboxyvinyl)-D-glucosamine in the cytosol. UDP-N-acetylglucosamine 1-carboxyvinyltransferase (EC 2.5.1.7), encoded by ECF11_RS24470 or WP_000357259.1.
- N-acetyl-D-glucosamine 6-phosphate(2-) + H2O => Acetate + D-Glucosamine 6-phosphate in the cytosol. N-Acetylglucosamine-6-Phosphate Deacetylase (EC 3.5.1.25), encoded by WP_000271154.1 or ECF11_RS21555 or WP_001298321.1.
- D-Glucosamine 6-phosphate + H2O => D-Fructose 6-phosphate + Ammonium in the cytosol. Glucosamine-6-Phosphate Deaminase (EC 3.5.99.6), encoded by WP_000766886.1 or ECF11_RS21550 or WP_001237072.1.
- D-Fructose 6-phosphate + L-glutamine => D-Glucosamine 6-phosphate + L-glutamate in the cytosol. Glutamine-Fructose-6-Phosphate Transaminase (EC 2.6.1.16), encoded by ECF11_RS02160 or ECF11_RS01815.
- N,N-diacetylchitobiose + H2O <=> 2 N-acetyl-D-glucosamine in the cytosol. Hexosaminidase (EC 3.2.1.52), encoded by WP_000529298.1.
- UDP-glucosamine <=> UDP-galactosamine in the cytosol. UDPglucosamine 4-epimerase, encoded by WP_001265443.1 or ECF11_RS22785 or ECF11_RS00525.
- ATP + D-Glucosamine => ADP + D-Glucosamine 6-phosphate + H+ in the cytosol. Hexokinase (D-Glucosamine:ATP) (EC 2.7.1.1, 2.7.1.8), encoded by ECF11_RS01190 or WP_001297907.1.